# Sulfur metabolism - Lacticaseibacillus paracasei LC2W
KEGG pathway lce00920
Organism: Lacticaseibacillus paracasei LC2W (Prokaryotes > Bacteria > Bacilli > Lacticaseibacillus)
Derived from the reference map by orthology, which does not show that the pathway is active here.
Class: Metabolism > Energy metabolism

Sulfur is an essential element for life and the metabolism of organic sulfur compounds plays an important role in the global sulfur cycle. Sulfur occurs in various oxidation states ranging from +6 in sulfate to -2 in sulfide (H2S). Sulfate reduction can occur in both an energy consuming assimilatory pathway and an energy producing dissimilatory pathway. The assimilatory pathway, which is found in a wide range of organisms, produces reduced sulfur compounds for the biosynthesis of S-containing amino acids and does not lead to direct excretion of sulfide. In the dissimilatory pathway, which is restricted to obligatory anaerobic bacterial and archaeal lineages, sulfate (or sulfur) is the terminal electron acceptor of the respiratory chain producing large quantities of inorganic sulfide. Both pathways start from the activation of sulfate by reaction with ATP to form adenylyl sulfate (APS). In the assimilatory pathway APS is converted to 3'-phosphoadenylyl sulfate (PAPS) and then reduced to sulfite, and sulfite is further reduced to sulfide by the assimilatory sulfite reductase. In the dissimilatory pathway APS is directly reduced to sulfite, and sulfite is further reduced to sulfide by the dissimilatory sulfite reductase. The capacity for oxidation of sulfur is quite widespread among bacteria and archaea, comprising phototrophs and chemolithoautotrophs. The SOX (sulfur-oxidation) system is a well-known sulfur oxidation pathway and is found in both photosynthetic and non-photosynthetic sulfur-oxidizing bacteria. Green sulfur bacteria and purple sulfur bacteria carry out anoxygenic photosynthesis with reduced sulfur compounds such as sulfide and elemental sulfur, as well as thiosulfate (in some species with the SOX system), as the electron donor for photoautotrophic growth. In some chemolithoautotrophic sulfur oxidizers (such as Thiobacillus denitrificans), it has been suggested that dissimilatory sulfur reduction enzymes operate in the reverse direction, forming a sulfur oxidation pathway from sulfite to APS and then to sulfate.

Cysteine biosynthesis, serine => cysteine (module M00021, complete in this genome):
1. L-Serine => O-Acetyl-L-serine. L-Serine + Acetyl-CoA <=> O-Acetyl-L-serine + CoA (R00586, EC 2.3.1.30). Catalysed by serine O-acetyltransferase: LC2W_p13; serine O-acetyltransferase: LC2W_0546.
2. O-Acetyl-L-serine + Hydrogen sulfide => L-Cysteine. O-Acetyl-L-serine + Hydrogen sulfide <=> L-Cysteine + Acetate (R00897, EC 2.5.1.47). Catalysed by cysteine synthase: LC2W_0547, cysK (LC2W_p15).

Further reactions:
3'-Phosphoadenylyl sulfate => Adenylyl sulfate. 3'-Phosphoadenylyl sulfate + H2O <=> Adenylyl sulfate + Orthophosphate (R00508, EC 3.1.3.7). Catalysed by bifunctional oligoribonuclease and PAP phosphatase NrnA: LC2W_0856, LC2W_2985.

Other genes on the map:
LC2W_2612: hypothetical protein [K15553]
ssuD (LC2W_2616): SsuD [K15554]
LC2W_2615: ABC transporter protein [K15555; EC 7.6.2.14]

Modules complete in this genome:
Cysteine biosynthesis, serine => cysteine (M00021)
